One subsystem of AGORA2 Clostridium botulinum C str Eklund, a genome-scale metabolic model of Clostridium botulinum C str Eklund, version 2.01: 12 reactions and 17 genes.

- D-ribulose 5-phosphate(2-) <-> D-Arabinose 5-phosphate in the cytosol. arabinose-5-phosphate isomerase (EC 5.3.1.13), encoded by CBC_RS06825.
- L-arabinose <-> L-Ribulose in the cytosol. L-arabinose isomerase (EC 5.3.1.4), encoded by WP_003365765.1 or CBC_RS06765 or WP_003364573.1.
- 2-Dehydro-3-deoxy-D-gluconate + ATP -> 2-Dehydro-3-deoxy-D-gluconate 6-phosphate + ADP + proton in the cytosol. 2-dehydro-3-deoxygluconokinase (EC 2.7.1.178, 2.7.1.45), encoded by CBC_RS06785.
- 2-Dehydro-3-deoxy-D-gluconate + Nicotinamide adenine dinucleotide <-> 2,5-Diketo-3-deoxy-D-gluconate + proton + Nicotinamide adenine dinucleotide - reduced in the cytosol. 2-deoxy-D-gluconate 3-dehydrogenase, encoded by WP_003365720.1 or CBC_RS06820.
- 2-Deoxy-D-gluconate + Nicotinamide adenine dinucleotide <-> 3-Dehydro-2-deoxy-D-gluconate + proton + Nicotinamide adenine dinucleotide - reduced in the cytosol. 2-deoxy-D-gluconate 3-dehydrogenase, encoded by CBC_RS06820 or WP_003365720.1.
- gamma-D-Galactonolactone + Water <-> D-Galactonate + proton in the cytosol. D-Galactono-1,4-lactone hydroxyacylhydrolase, encoded by WP_003366322.1.
- ATP + D-Galacturonate <-> ADP + D-Galacturonate 1-phosphate in the cytosol. ATP:D-galacturonate 1-phosphotransferase, encoded by WP_003366057.1 or CBC_RS00900.
- D-glucuronate <-> D-Fructuronate in the cytosol. glucuronate isomerase (D-glucuronate) (EC 5.3.1.12), encoded by WP_043989428.1.
- D-Galacturonate <-> D-Tagaturonate in the cytosol. glucuronate isomerase (D-galacturonate) (EC 5.3.1.12), encoded by WP_043989428.1.
- Undecaprenyl phosphate + UDP-D-galactose(2-) <-> alpha-D-Galactosyl-diphosphoundecaprenol + UMP in the cytosol. UDP galactose:undecaprenyl-phosphate galactose phosphotransferase, encoded by CBC_RS00145 or WP_003366992.1 or CBC_RS10085.
- Water + 2 Nicotinamide adenine dinucleotide + UDPglucose <-> 3 proton + 2 Nicotinamide adenine dinucleotide - reduced + UDP-D-glucuronate in the cytosol. UDPglucoseNAD+ oxidoreductase (EC 1.1.1.22), encoded by CBC_RS00135.
- aldehydo-D-xylose <-> D-xylulose in the cytosol. xylose isomerase (EC 5.3.1.5), encoded by WP_003364332.1 or CBC_RS03445.

Subsystem: Pentose and glucuronate interconversions